Phenylalanine, tyrosine and tryptophan biosynthesis in Marinitoga piezophila KA3
Subsystem of KBase model GCF_000255135.1, a genome-scale metabolic model of Marinitoga piezophila KA3. It holds 11 reactions and 6 genes.
The model file names no subsystems; reactions are grouped by the subsystem or pathway that their identifiers have in BiGG, VMH, KEGG or MetaCyc, so a group may be only a fragment of its pathway.

1. Shikimate:NADP+ 3-oxidoreductase, EC 1.1.1.25, 1.1.1.282
   NADP + Shikimate ⇌ NADPH + H+ + 3-Dehydroshikimate  (cytosol)
   Genes: MARPI_RS01225

2. Phosphoenolpyruvate:D-erythrose-4-phosphate C-(1-carboxyvinyl)transferase (phosphate hydrolysing, 2-carboxy-2-oxoethyl-forming), EC 2.5.1.54, 4.1.2.15
   H2O + Phosphoenolpyruvate + D-Erythrose4-phosphate → Phosphate + DAHP  (cytosol)
   Genes: MARPI_RS00260

3. 2-Dehydro-3-deoxy-D-arabino-heptonate 7-phosphate phosphate-lyase (cyclyzing), EC 4.2.3.4
   DAHP → Phosphate + 5-Dehydroquinate  (cytosol)
   Genes: MARPI_RS07395

4. 3-Dehydroquinate hydro-lyase, EC 4.2.1.10
   5-Dehydroquinate → H2O + 3-Dehydroshikimate  (cytosol)
   Genes: MARPI_RS09050

5. ATP:shikimate 3-phosphotransferase, EC 2.7.1.71
   ATP + Shikimate → ADP + H+ + 3-phosphoshikimate  (cytosol)

6. Phosphoenolpyruvate:3-phosphoshikimate 5-O-(1-carboxyvinyl)-transferase, EC 2.5.1.19
   Phosphoenolpyruvate + 3-phosphoshikimate ⇌ Phosphate + 5-O--1-Carboxyvinyl-3-phosphoshikimate  (cytosol)
   Genes: MARPI_RS00265

7. 5-O-(1-Carboxyvinyl)-3-phosphoshikimate phosphate-lyase (chorismate-forming), EC 4.2.3.5
   5-O--1-Carboxyvinyl-3-phosphoshikimate → Phosphate + Chorismate  (cytosol)
   Genes: MARPI_RS07400

8. Chorismate pyruvatemutase, EC 5.4.99.5
   Chorismate → Prephenate  (cytosol)

9. prephenate hydro-lyase (decarboxylating; phenylpyruvate-forming), EC 4.2.1.51, 4.2.1.91
   H+ + Prephenate → H2O + CO2 + Phenylpyruvate  (cytosol)

10. Prephenate:NAD+ oxidoreductase(decarboxylating), EC 1.3.1.12
   NAD + Prephenate → NADH + CO2 + p-hydroxyphenylpyruvate  (cytosol)

11. chorismate pyruvate-lyase (amino-accepting; anthranilate-forming), EC 4.1.3.27
   NH3 + Chorismate → H2O + Pyruvate + H+ + Anthranilate  (cytosol)